A KEGG organism pathway
Organism: Bifidobacterium catenulatum DSM 16992 = JCM 1194 = LMG 11043 (Prokaryotes > Bacteria > Actinomycetota > Bifidobacterium)
Projected from a reference pathway through KEGG orthologs, so not all of it need apply to this organism.

[Reaction sequence 1]
1. Pantothenate => D-4'-Phosphopantothenate. ATP + Pantothenate <=> ADP + D-4'-Phosphopantothenate (R03018, EC 2.7.1.33). Catalysed by type III pantothenate kinase: BBCT_0465.
2. D-4'-Phosphopantothenate => (R)-4'-Phosphopantothenoyl-L-cysteine. CTP + D-4'-Phosphopantothenate + L-Cysteine <=> CMP + Diphosphate + (R)-4'-Phosphopantothenoyl-L-cysteine (R04231, EC 6.3.2.5). Catalysed by phosphopantothenoylcysteine decarboxylase / phosphopantothenate---cysteine ligase: BBCT_0466.
3. (R)-4'-Phosphopantothenoyl-L-cysteine => Pantetheine 4'-phosphate. (R)-4'-Phosphopantothenoyl-L-cysteine <=> Pantetheine 4'-phosphate + CO2 (R03269, EC 4.1.1.36). Catalysed by phosphopantothenoylcysteine decarboxylase / phosphopantothenate---cysteine ligase: BBCT_0466.
4. Pantetheine 4'-phosphate <=> Dephospho-CoA. ATP + Pantetheine 4'-phosphate <=> Diphosphate + Dephospho-CoA (R03035, EC 2.7.7.3). Catalysed by pantetheine-phosphate adenylyltransferase: BBCT_0204.
5. Dephospho-CoA => CoA. ATP + Dephospho-CoA <=> ADP + CoA (R00130, EC 2.7.1.24). Catalysed by dephospho-CoA kinase: BBCT_0702.

[Further reactions]
  2-Dehydropantoate <=> (R)-Pantoate. (R)-Pantoate + NADP+ <=> 2-Dehydropantoate + NADPH + H+ (R02472, EC 1.1.1.169). Catalysed by 2-dehydropantoate 2-reductase: BBCT_0497.
  L-Valine <=> 3-Methyl-2-oxobutanoic acid. L-Valine + 2-Oxoglutarate <=> 3-Methyl-2-oxobutanoic acid + L-Glutamate (R01214, EC 2.6.1.42). Catalysed by branched-chain amino acid aminotransferase: BBCT_0790.
  CoA + Apo-[acyl-carrier protein] => Acyl-carrier protein + Adenosine 3',5'-bisphosphate. CoA + Apo-[acyl-carrier protein] <=> Adenosine 3',5'-bisphosphate + Acyl-carrier protein (R01625, EC 2.7.8.7). Catalysed by holo-[acyl-carrier protein] synthase: BBCT_0240.
  Pyruvate => (S)-2-Acetolactate. (S)-2-Acetolactate + CO2 <=> 2 Pyruvate (R00226, EC 2.2.1.6). Catalysed by acetolactate synthase I/II/III large subunit: BBCT_0198; acetolactate synthase I/III small subunit: BBCT_0197.
  (S)-2-Acetolactate => (R)-2,3-Dihydroxy-3-methylbutanoate. (R)-2,3-Dihydroxy-3-methylbutanoate + NADP+ <=> (S)-2-Acetolactate + NADPH + H+ (R04439, EC 1.1.1.86). Catalysed by ketol-acid reductoisomerase: BBCT_0063, BBCT_0064.
  (R)-2,3-Dihydroxy-3-methylbutanoate => 3-Methyl-2-oxobutanoic acid. (R)-2,3-Dihydroxy-3-methylbutanoate <=> 3-Methyl-2-oxobutanoic acid + H2O (R04441, EC 4.2.1.9). Catalysed by dihydroxy-acid dehydratase: BBCT_0541.
  Pantetheine => Pantetheine 4'-phosphate. ATP + Pantetheine <=> ADP + Pantetheine 4'-phosphate (R02971, EC 2.7.1.33). Catalysed by type III pantothenate kinase: BBCT_0465.
  N-((R)-Pantothenoyl)-L-cysteine => (R)-4'-Phosphopantothenoyl-L-cysteine. ATP + N-((R)-Pantothenoyl)-L-cysteine <=> ADP + (R)-4'-Phosphopantothenoyl-L-cysteine (R04391, EC 2.7.1.33). Catalysed by type III pantothenate kinase: BBCT_0465.

[Compounds on the reference map, across all species]
CoA; Pyruvate; L-Aspartate; Adenosine 3',5'-bisphosphate; L-Cysteine; beta-Alanine; Uracil; 3-Methyl-2-oxobutanoic acid; L-Valine; Acyl-carrier protein; 5,6-Dihydrouracil; (R)-Pantoate; Spermine; Pantetheine; Pantothenate; Dephospho-CoA; 2-Dehydropantoate; (R)-4-Dehydropantoate; (R)-3,3-Dimethylmalate; Pantetheine 4'-phosphate; 3-Ureidopropionate; D-4'-Phosphopantothenate; Apo-[acyl-carrier protein]; N-((R)-Pantothenoyl)-L-cysteine; (R)-2,3-Dihydroxy-3-methylbutanoate; (R)-4'-Phosphopantothenoyl-L-cysteine; 3-Aminopropanal; Pantothenol; (S)-2-Acetolactate; (R)-4-Phosphopantoate

This pathway is Pantothenate and CoA biosynthesis - Bifidobacterium catenulatum DSM 16992 = JCM 1194 = LMG 11043.
KEGG pathway bcat00770
Class: Metabolism > Metabolism of cofactors and vitamins

[Modules complete in this genome]
  Valine/isoleucine biosynthesis, pyruvate => valine / 2-oxobutanoate => isoleucine (M00019)
  Coenzyme A biosynthesis, pantothenate => CoA (M00120)

[Related pathways]
  Glycolysis / Gluconeogenesis; Pyrimidine metabolism; Alanine, aspartate and glutamate metabolism; Cysteine and methionine metabolism; Arginine and proline metabolism; Propanoate metabolism
